A KEGG organism pathway
Organism: Streptococcus pyogenes MGAS10270 (serotype M2) (Prokaryotes > Bacteria > Bacilli > Streptococcus)
Projected from a reference pathway through KEGG orthologs, so not all of it need apply to this organism.

[Genes]
dnaQ (MGAS10270_Spy1649): DNA polymerase III, epsilon chain [K02342; EC 2.7.7.7]
dnaE (MGAS10270_Spy1104): DNA polymerase III alpha subunit [K02337; EC 2.7.7.7]
polC (MGAS10270_Spy1740): DNA polymerase III alpha subunit [K03763; EC 2.7.7.7]
MGAS10270_Spy1182: DNA polymerase III subunit gamma/tau [K02343; EC 2.7.7.7]
dnaX (MGAS10270_Spy0327): DNA polymerase III, delta' subunit [K02341; EC 2.7.7.7]
MGAS10270_Spy1217: DNA polymerase III, delta subunit [K02340; EC 2.7.7.7]
dnaN (MGAS10270_Spy0002): DNA polymerase III, beta chain [K02338; EC 2.7.7.7]
holB (MGAS10270_Spy1954): Replicative DNA helicase [K02314; EC 5.6.2.3]
dnaG (MGAS10270_Spy0654): DNA primase [K02316; EC 2.7.7.101]
MGAS10270_Spy0104: Single-strand DNA binding protein [K03111]
ssb2 (MGAS10270_Spy1344): phage single-strand DNA binding protein [K03111]
ssb2-1 (MGAS10270_Spy1621): Single strand binding protein [K03111]
MGAS10270_Spy0997: Ribonuclease HII [K03470; EC 3.1.26.4]
MGAS10270_Spy1631: Ribonuclease HIII [K03471; EC 3.1.26.4]
polA (MGAS10270_Spy0161): DNA polymerase I [K02335; EC 2.7.7.7]
lig (MGAS10270_Spy0628): NAD-dependent DNA ligase [K01972; EC 6.5.1.2]

This pathway is DNA replication - Streptococcus pyogenes MGAS10270 (serotype M2).
KEGG pathway sph03030
Class: Genetic Information Processing > Replication and repair
